Cardiolipin Biosynthesis CL(18:1(9Z)/16:0/22:5(7Z,10Z,13Z,16Z,19Z)/16:0) (SMP0079112, PW080128)

Organism: Bos taurus
Category: Metabolic

Summary
Cardiolipin (CL) is an important component of the inner mitochondrial membrane where it constitutes about 20% of the total lipid composition. It is essential for the optimal function of numerous enzymes that are involved in mitochondrial energy metabolism. (Wikipedia) Cardiolipin biosynthesis occurs mainly in the mitochondria, but there also exists an alternative synthesis route for CDP-diacylglycerol that takes place in the endoplasmic reticulum. This second route may supplement this pathway. All membrane-localized enzymes are coloured dark green in the image. First, dihydroxyacetone phosphate (or glycerone phosphate) from glycolysis is used by the cytosolic enzyme glycerol-3-phosphate dehydrogenase [NAD(+)] to synthesize sn-glycerol 3-phosphate. Second, the mitochondrial outer membrane enzyme glycerol-3-phosphate acyltransferase esterifies an acyl-group to the sn-1 position of sn-glycerol 3-phosphate to form 1-acyl-sn-glycerol 3-phosphate (lysophosphatidic acid or LPA). Third, the enzyme 1-acyl-sn-glycerol-3-phosphate acyltransferase converts LPA into phosphatidic acid (PA or 1,2-diacyl-sn-glycerol 3-phosphate) by esterifying an acyl-group to the sn-2 position of the glycerol backbone. PA is then transferred to the inner mitochondrial membrane to continue cardiolipin synthesis. Fourth, magnesium-dependent phosphatidate cytidylyltransferase catalyzes the conversion of PA into CDP-diacylglycerol. Fifth, CDP-diacylglycerol--glycerol-3-phosphate 3-phosphatidyltransferase synthesizes phosphatidylglycerophosphate (PGP). Sixth, phosphatidylglycerophosphatase and protein-tyrosine phosphatase dephosphorylates PGP to form phosphatidylglycerol (PG). Last, cardiolipin synthase catalyzes the synthesis of cardiolipin by transferring a phosphatidyl group from a second CDP-diacylglycerol to PG. It requires a divalent metal cation cofactor.

Reactions and transport
1. NADH + Dihydroxyacetone phosphate + Hydrogen Ion => NAD + Glycerol 3-phosphate; catalysed by Glycerol-3-phosphate dehydrogenase [NAD(+)], cytoplasmic (GPD1)
2. Oleoyl-CoA + Glycerol 3-phosphate => Coenzyme A + LPA(18:1(9Z)/0:0); catalysed by Dihydroxyacetone phosphate acyltransferase (GNPAT)
3. LPA(18:1(9Z)/0:0) + Palmityl-CoA => Coenzyme A + PA(18:1(9Z)/16:0); catalysed by 1-acyl-sn-glycerol-3-phosphate acyltransferase delta (AGPAT4)
4. Transport: PA(18:1(9Z)/16:0) [Mitochondrial Outer Membrane] => PA(18:1(9Z)/16:0) [Mitochondrial Inner Membrane]
5. PA(18:1(9Z)/16:0) + Cytidine triphosphate => CDP-DG(18:1(9Z)/16:0) + Pyrophosphate; catalysed by Phosphatidate cytidylyltransferase 2 (CDS2); EC 2.7.7.41
6. CDP-DG(18:1(9Z)/16:0) + Glycerol 3-phosphate => Cytidine monophosphate + PGP(18:1(9Z)/16:0); catalysed by CDP-diacylglycerol--glycerol-3-phosphate 3-phosphatidyltransferase, mitochondrial (PGS1); EC 2.7.8.5
7. PGP(18:1(9Z)/16:0) + Water => PG(18:1(9Z)/16:0) + Phosphate; catalysed by Protein tyrosine phosphatase, mitochondrial 1 (PTPMT1)
8. PG(18:1(9Z)/16:0) + CDP-DG(22:5(7Z,10Z,13Z,16Z,19Z)/16:0) => Cytidine monophosphate + CL(18:1(9Z)/16:0/22:5(7Z,10Z,13Z,16Z,19Z)/16:0); catalysed by CRLS1 protein (CRLS1)

Linked pathways
Glycolysis via Dihydroxyacetone phosphate

Proteins
Glycerol-3-phosphate dehydrogenase [NAD(+)], cytoplasmic (GPD1, Q5EA88); Phosphatidate cytidylyltransferase 2 (CDS2, A0JNC1); Dihydroxyacetone phosphate acyltransferase (GNPAT, A4IF87); CDP-diacylglycerol--glycerol-3-phosphate 3-phosphatidyltransferase, mitochondrial (PGS1, Q2KJ28); CRLS1 protein (CRLS1, A5PJS7); Protein tyrosine phosphatase, mitochondrial 1 (PTPMT1, Q2NKZ7); 1-acyl-sn-glycerol-3-phosphate acyltransferase delta (AGPAT4, Q5E9R2)

Metabolites
CDP-DG(18:1(9Z)/16:0); CDP-DG(22:5(7Z,10Z,13Z,16Z,19Z)/16:0); CL(18:1(9Z)/16:0/22:5(7Z,10Z,13Z,16Z,19Z)/16:0); Coenzyme A; Cytidine monophosphate; Cytidine triphosphate; Dihydroxyacetone phosphate; Glycerol 3-phosphate; Hydrogen Ion; LPA(18:1(9Z)/0:0); NAD; NADH; Oleoyl-CoA; PA(18:1(9Z)/16:0); PG(18:1(9Z)/16:0); PGP(18:1(9Z)/16:0); Palmityl-CoA; Phosphate; Pyrophosphate; Water